# Exopolysaccharide biosynthesis - Mesorhizobium sp. J8
KEGG pathway mesj00543
Organism: Mesorhizobium sp. J8 (Prokaryotes > Bacteria > Alphaproteobacteria > Mesorhizobium)
Genes are placed on KEGG's reference pathway by orthology. The organism may not use every step.
Class: Metabolism > Glycan biosynthesis and metabolism

Genes:
- MJ8_37230: serine acetyltransferase [K00640; EC 2.3.1.30]
- MJ8_06030: succinoglycan biosynthesis protein ExoO [K16555; EC 2.4.-.-]
- MJ8_06020: succinoglycan biosynthesis protein ExoM [K16556; EC 2.4.-.-]
- MJ8_06000: succinoglycan biosynthesis protein ExoL [K16558; EC 2.-.-.-]
- MJ8_05900: succinoglycan biosynthesis protein ExoU [K16564; EC 2.4.-.-]
- MJ8_05810: exopolysaccharide production protein ExoY [K16566]
